AGORA2 Escherichia coli PCN033: Transport, periplasmatic (part 2 of 6)
Organism: Escherichia coli PCN033
1139 reactions.

177. 2-Oxoglutarate diffusion extracellular to periplasm (AKGtex)
   2-Oxoglutarate [extracellular space] ⇌ 2-Oxoglutarate [periplasm]

178. 2-oxoglutarate reversible transport via symport, periplasmatic (AKGt2rpp)
   2-Oxoglutarate [periplasm] + proton [periplasm] ⇌ 2-Oxoglutarate [cytosol] + proton [cytosol]

179. L-alanyl-L-aspartate diffusion extracellular to periplasm (ALAASPtex)
   L-alanyl-L-aspartate [extracellular space] ⇌ L-alanyl-L-aspartate [periplasm]

180. L-alanyl-L-aspartate transport via ABC system, periplasmatic (ALAASPabcpp)
   L-alanyl-L-aspartate [periplasm] + ATP [cytosol] + Water [cytosol] → ADP [cytosol] + L-alanyl-L-aspartate [cytosol] + proton [cytosol] + hydrogenphosphate [cytosol]

181. L-alanyl-L-glutamine diffusion extracellular to periplasm (ALAGLNtex)
   L-alanyl-L-glutamine [extracellular space] ⇌ L-alanyl-L-glutamine [periplasm]

182. L-alanyl-L-glutamine transport via ABC system, periplasmatic (ALAGLNabcpp)
   L-alanyl-L-glutamine [periplasm] + ATP [cytosol] + Water [cytosol] → ADP [cytosol] + L-alanyl-L-glutamine [cytosol] + proton [cytosol] + hydrogenphosphate [cytosol]

183. L-alanyl-L-glutamate diffusion extracellular to periplasm (ALAGLUtex)
   L-alanyl-L-glutamate [extracellular space] ⇌ L-alanyl-L-glutamate [periplasm]

184. L-alanyl-L-glutamate transport via ABC system, periplasmatic (ALAGLUabcpp)
   L-alanyl-L-glutamate [periplasm] + ATP [cytosol] + Water [cytosol] → ADP [cytosol] + L-alanyl-L-glutamate [cytosol] + proton [cytosol] + hydrogenphosphate [cytosol]

185. L-alanylglycine diffusion extracellular to periplasm (ALAGLYtex)
   L-alanylglycine [extracellular space] ⇌ L-alanylglycine [periplasm]

186. L-alanylglycine transport via ABC system, periplasmatic (ALAGLYabcpp)
   L-alanylglycine [periplasm] + ATP [cytosol] + Water [cytosol] → ADP [cytosol] + L-alanylglycine [cytosol] + proton [cytosol] + hydrogenphosphate [cytosol]

187. L-alanyl-L-histidine diffusion extracellular to periplasm (ALAHIStex)
   L-alanyl-L-histidine [extracellular space] ⇌ L-alanyl-L-histidine [periplasm]

188. L-alanyl-L-histidine transport via ABC system, periplasmatic (ALAHISabcpp)
   L-alanyl-L-histidine [periplasm] + ATP [cytosol] + Water [cytosol] → ADP [cytosol] + L-alanyl-L-histidine [cytosol] + proton [cytosol] + hydrogenphosphate [cytosol]

189. L-alanyl-L-leucine diffusion extracellular to periplasm (ALALEUtex)
   L-alanyl-L-leucine [extracellular space] ⇌ L-alanyl-L-leucine [periplasm]

190. L-alanyl-L-leucine transport via ABC system, periplasmatic (ALALEUabcpp)
   L-alanyl-L-leucine [periplasm] + ATP [cytosol] + Water [cytosol] → ADP [cytosol] + L-alanyl-L-leucine [cytosol] + proton [cytosol] + hydrogenphosphate [cytosol]

191. L-alanyl-L-threonine diffusion extracellular to periplasm (ALATHRtex)
   L-alanyl-L-threonine [extracellular space] ⇌ L-alanyl-L-threonine [periplasm]

192. L-alanyl-L-threonine transport via ABC system, periplasmatic (ALATHRabcpp)
   L-alanyl-L-threonine [periplasm] + ATP [cytosol] + Water [cytosol] → ADP [cytosol] + L-alanyl-L-threonine [cytosol] + proton [cytosol] + hydrogenphosphate [cytosol]

193. D-alanine diffusion extracellular to periplasm (ALA_Dtex)
   D-alanine [extracellular space] ⇌ D-alanine [periplasm]

194. D-Alanine Transport via Proton Symport, periplasmatic (DALAt2rpp)
   D-alanine [periplasm] + proton [periplasm] ⇌ D-alanine [cytosol] + proton [cytosol]

195. L-alanine diffusion extracellular to periplasm (ALA_Ltex)
   L-alanine [extracellular space] ⇌ L-alanine [periplasm]

196. Transport of Alanine via Pat4, periplasmatic (ALAPAT4tepp)
   L-alanine [periplasm] ⇌ L-alanine [cytosol]

197. L-alanine transport in via proton symport, periplasmatic (ALAt2pp)
   L-alanine [periplasm] + proton [periplasm] → L-alanine [cytosol] + proton [cytosol]

198. Allantoin diffusion extracellular to periplasm (ALLTNtex)
   Allantoin [extracellular space] ⇌ Allantoin [periplasm]

199. Allatoin transport in via proton symport, periplasmatic (ALLTNt2rpp)
   Allantoin [periplasm] + proton [periplasm] ⇌ Allantoin [cytosol] + proton [cytosol]

200. 4-Hydroxyalprazolam Glucuronide diffusion extracellular to periplasm (ALPZ_4OH_GLCtex)
   4-Hydroxyalprazolam Glucuronide [extracellular space] ⇌ 4-Hydroxyalprazolam Glucuronide [periplasm]

201. Glucuronate transport in via proton symport 4-Hydroxyalprazolam Glucuronide, periplasmatic (ALPZ_4OH_GLCt2pp)
   4-Hydroxyalprazolam Glucuronide [periplasm] + proton [periplasm] → 4-Hydroxyalprazolam Glucuronide [cytosol] + proton [cytosol]

202. beta-glucuronidase reaction product export 4-Hydroxyalprazolam, periplasmatic (ALPZ_4OHtepp)
   4-Hydroxyalprazolam [cytosol] → 4-Hydroxyalprazolam [periplasm]

203. 4-Hydroxyalprazolam diffusion extracellular to periplasm (ALPZ_4OHtex)
   4-Hydroxyalprazolam [extracellular space] ⇌ 4-Hydroxyalprazolam [periplasm]

204. Alpha-Hydroxyalprazolam Glucuronide diffusion extracellular to periplasm (ALPZ_AOH_GLCtex)
   Alpha-Hydroxyalprazolam Glucuronide [extracellular space] ⇌ Alpha-Hydroxyalprazolam Glucuronide [periplasm]

205. Glucuronate transport in via proton symport Alpha-Hydroxyalprazolam Glucuronide, periplasmatic (ALPZ_AOH_GLCt2pp)
   Alpha-Hydroxyalprazolam Glucuronide [periplasm] + proton [periplasm] → Alpha-Hydroxyalprazolam Glucuronide [cytosol] + proton [cytosol]

206. beta-glucuronidase reaction product export Alpha-Hydroxyalprazolam, periplasmatic (ALPZ_AOHtepp)
   Alpha-Hydroxyalprazolam [cytosol] → Alpha-Hydroxyalprazolam [periplasm]

207. Alpha-Hydroxyalprazolam diffusion extracellular to periplasm (ALPZ_AOHtex)
   Alpha-Hydroxyalprazolam [extracellular space] ⇌ Alpha-Hydroxyalprazolam [periplasm]

208. Desmethylalfentanil Glucuronide (AM14 Glucuronide) diffusion extracellular to periplasm (AM14_GLCtex)
   Desmethylalfentanil Glucuronide (AM14 Glucuronide) [extracellular space] ⇌ Desmethylalfentanil Glucuronide (AM14 Glucuronide) [periplasm]

209. Glucuronate transport in via proton symport Desmethylalfentanil Glucuronide (AM14 Glucuronide), periplasmatic (AM14_GLCt2pp)
   Desmethylalfentanil Glucuronide (AM14 Glucuronide) [periplasm] + proton [periplasm] → Desmethylalfentanil Glucuronide (AM14 Glucuronide) [cytosol] + proton [cytosol]

210. beta-glucuronidase reaction product export Desmethylalfentanil (AM14), periplasmatic (AM14tepp)
   Desmethylalfentanil (AM14) [cytosol] → Desmethylalfentanil (AM14) [periplasm]

211. Desmethylalfentanil (AM14) diffusion extracellular to periplasm (AM14tex)
   Desmethylalfentanil (AM14) [extracellular space] ⇌ Desmethylalfentanil (AM14) [periplasm]

212. beta-glucuronidase reaction product export AM1c (cyclosporine), periplasmatic (AM1CCStepp)
   AM1c (cyclosporine) [cytosol] → AM1c (cyclosporine) [periplasm]

213. AM1c (cyclosporine) diffusion extracellular to periplasm (AM1CCStex)
   AM1c (cyclosporine) [extracellular space] ⇌ AM1c (cyclosporine) [periplasm]

214. AM1c-glucuronide (cyclosporine) diffusion extracellular to periplasm (AM1CGLCtex)
   AM1c-glucuronide (cyclosporine) [extracellular space] ⇌ AM1c-glucuronide (cyclosporine) [periplasm]

215. Glucuronate transport in via proton symport AM1c-glucuronide (cyclosporine), periplasmatic (AM1CGLCt2pp)
   AM1c-glucuronide (cyclosporine) [periplasm] + proton [periplasm] → AM1c-glucuronide (cyclosporine) [cytosol] + proton [cytosol]

216. N-(4-Hydroxyphenyl)Propanamide Glucuronide (AM5 Glucuronide) diffusion extracellular to periplasm (AM5_GLCtex)
   N-(4-Hydroxyphenyl)Propanamide Glucuronide (AM5 Glucuronide) [extracellular space] ⇌ N-(4-Hydroxyphenyl)Propanamide Glucuronide (AM5 Glucuronide) [periplasm]

217. Glucuronate transport in via proton symport N-(4-Hydroxyphenyl)Propanamide Glucuronide (AM5 Glucuronide), periplasmatic (AM5_GLCt2pp)
   N-(4-Hydroxyphenyl)Propanamide Glucuronide (AM5 Glucuronide) [periplasm] + proton [periplasm] → N-(4-Hydroxyphenyl)Propanamide Glucuronide (AM5 Glucuronide) [cytosol] + proton [cytosol]

218. beta-glucuronidase reaction product export N-(4-Hydroxyphenyl)Propanamide (AM5), periplasmatic (AM5tepp)
   N-(4-Hydroxyphenyl)Propanamide (AM5) [cytosol] → N-(4-Hydroxyphenyl)Propanamide (AM5) [periplasm]

219. N-(4-Hydroxyphenyl)Propanamide (AM5) diffusion extracellular to periplasm (AM5tex)
   N-(4-Hydroxyphenyl)Propanamide (AM5) [extracellular space] ⇌ N-(4-Hydroxyphenyl)Propanamide (AM5) [periplasm]

220. Desmethylnoralfentanil Glucuronide (AM6 Glucuronide) diffusion extracellular to periplasm (AM6_GLCtex)
   Desmethylnoralfentanil Glucuronide (AM6 Glucuronide) [extracellular space] ⇌ Desmethylnoralfentanil Glucuronide (AM6 Glucuronide) [periplasm]

221. Glucuronate transport in via proton symport Desmethylnoralfentanil Glucuronide (AM6 Glucuronide), periplasmatic (AM6_GLCt2pp)
   Desmethylnoralfentanil Glucuronide (AM6 Glucuronide) [periplasm] + proton [periplasm] → Desmethylnoralfentanil Glucuronide (AM6 Glucuronide) [cytosol] + proton [cytosol]

222. beta-glucuronidase reaction product export Desmethylnoralfentanil (AM6), periplasmatic (AM6tepp)
   Desmethylnoralfentanil (AM6) [cytosol] → Desmethylnoralfentanil (AM6) [periplasm]

223. Desmethylnoralfentanil (AM6) diffusion extracellular to periplasm (AM6tex)
   Desmethylnoralfentanil (AM6) [extracellular space] ⇌ Desmethylnoralfentanil (AM6) [periplasm]

224. Carboxylamiodarone Glucuronide (M19) diffusion extracellular to periplasm (AMIO_C_GLCtex)
   Carboxylamiodarone Glucuronide (M19) [extracellular space] ⇌ Carboxylamiodarone Glucuronide (M19) [periplasm]

225. Glucuronate transport in via proton symport Carboxylamiodarone Glucuronide (M19), periplasmatic (AMIO_C_GLCt2pp)
   Carboxylamiodarone Glucuronide (M19) [periplasm] + proton [periplasm] → Carboxylamiodarone Glucuronide (M19) [cytosol] + proton [cytosol]

226. beta-glucuronidase reaction product export Carboxylamiodarone (M12), periplasmatic (AMIO_Ctepp)
   Carboxylamiodarone (M12) [cytosol] → Carboxylamiodarone (M12) [periplasm]

227. Carboxylamiodarone (M12) diffusion extracellular to periplasm (AMIO_Ctex)
   Carboxylamiodarone (M12) [extracellular space] ⇌ Carboxylamiodarone (M12) [periplasm]

228. Amiodarone Glucuronide (M16) diffusion extracellular to periplasm (AMIO_GLCtex)
   Amiodarone Glucuronide (M16) [extracellular space] ⇌ Amiodarone Glucuronide (M16) [periplasm]

229. Glucuronate transport in via proton symport Amiodarone Glucuronide (M16), periplasmatic (AMIO_GLCt2pp)
   Amiodarone Glucuronide (M16) [periplasm] + proton [periplasm] → Amiodarone Glucuronide (M16) [cytosol] + proton [cytosol]

230. beta-glucuronidase reaction product export Amiodarone, periplasmatic (AMIOtepp)
   Amiodarone [cytosol] → Amiodarone [periplasm]

231. Amiodarone diffusion extracellular to periplasm (AMIOtex)
   Amiodarone [extracellular space] ⇌ Amiodarone [periplasm]

232. Amantadine M6 Glucuronide diffusion extracellular to periplasm (AMNTD_M6_GLCtex)
   Amantadine M6 Glucuronide [extracellular space] ⇌ Amantadine M6 Glucuronide [periplasm]

233. Glucuronate transport in via proton symport Amantadine M6 Glucuronide, periplasmatic (AMNTD_M6_GLCt2pp)
   Amantadine M6 Glucuronide [periplasm] + proton [periplasm] → Amantadine M6 Glucuronide [cytosol] + proton [cytosol]

234. beta-glucuronidase reaction product export Oxidation Product Of M3 M6, periplasmatic (AMNTD_M6tepp)
   Oxidation Product Of M3 M6 [cytosol] → Oxidation Product Of M3 M6 [periplasm]

235. Oxidation Product Of M3 M6 diffusion extracellular to periplasm (AMNTD_M6tex)
   Oxidation Product Of M3 M6 [extracellular space] ⇌ Oxidation Product Of M3 M6 [periplasm]

236. 4-Aminobenzoylglycine Glucuronide diffusion extracellular to periplasm (AMN_B_GLY_GLCtex)
   4-Aminobenzoylglycine Glucuronide [extracellular space] ⇌ 4-Aminobenzoylglycine Glucuronide [periplasm]

237. Glucuronate transport in via proton symport 4-Aminobenzoylglycine Glucuronide, periplasmatic (AMN_B_GLY_GLCt2pp)
   4-Aminobenzoylglycine Glucuronide [periplasm] + proton [periplasm] → 4-Aminobenzoylglycine Glucuronide [cytosol] + proton [cytosol]

238. beta-glucuronidase reaction product export 4-Aminobenzoylglycine, periplasmatic (AMN_B_GLYtepp)
   4-Aminobenzoylglycine [cytosol] → 4-Aminobenzoylglycine [periplasm]

239. 4-Aminobenzoylglycine diffusion extracellular to periplasm (AMN_B_GLYtex)
   4-Aminobenzoylglycine [extracellular space] ⇌ 4-Aminobenzoylglycine [periplasm]

240. 7-Amino Nitrozepam diffusion extracellular to periplasm (ANZPtex)
   7-Amino Nitrozepam [extracellular space] ⇌ 7-Amino Nitrozepam [periplasm]

241. L-arabinose diffusion extracellular to periplasm (ARAB_Ltex)
   L-arabinose [extracellular space] ⇌ L-arabinose [periplasm]

242. L-arabinose transport via ABC system, periplasmatic (ARBabcpp), EC 3.6.3.17
   L-arabinose [periplasm] + ATP [cytosol] + Water [cytosol] → ADP [cytosol] + L-arabinose [cytosol] + proton [cytosol] + hydrogenphosphate [cytosol]

243. Arbutin diffusion extracellular to periplasm (ARBTtex)
   Arbutin [extracellular space] ⇌ Arbutin [periplasm]

244. arbutin transport via PEP:Pyr PTS, periplasmatic (ARBTptspp)
   Arbutin [periplasm] + Phosphoenolpyruvate [cytosol] → Arbutin 6-phosphate [cytosol] + Pyruvate [cytosol]

245. L-arginine diffusion extracellular to periplasm (ARG_Ltex)
   L-arginine [extracellular space] ⇌ L-arginine [periplasm]

246. Y+Lat2 Utilized Transport, periplasmatic (r1667pp)
   L-arginine [periplasm] + Ornithine [cytosol] ⇌ L-arginine [cytosol] + Ornithine [periplasm]

247. ornithine transport via ABC system, periplasmatic (ORNabcpp), EC 3.6.3.21
   ATP [cytosol] + Water [cytosol] + Ornithine [periplasm] → ADP [cytosol] + proton [cytosol] + Ornithine [cytosol] + hydrogenphosphate [cytosol]

248. Ornithine diffusion extracellular to periplasm (ORNtex)
   Ornithine [extracellular space] ⇌ Ornithine [periplasm]

249. L-asparagine diffusion extracellular to periplasm (ASN_Ltex)
   L-asparagine [extracellular space] ⇌ L-asparagine [periplasm]

250. L-asparagine reversible transport via proton symport, periplasmatic (ASNt2rpp)
   L-asparagine [periplasm] + proton [periplasm] ⇌ L-asparagine [cytosol] + proton [cytosol]

251. arsenite diffusion extracellular to periplasm (ASO3tex)
   arsenite [extracellular space] ⇌ arsenite [periplasm]

252. arsenite transport via diffusion, periplasmatic (ASO3tpp)
   arsenite [periplasm] ⇌ arsenite [cytosol]

253. arsenate diffusion extracellular to periplasm (ASO4tex)
   arsenate [extracellular space] ⇌ arsenate [periplasm]

254. Arsenate transport via permease, periplasmatic (ASO4tpp)
   arsenate [periplasm] ⇌ arsenate [cytosol]

255. L-aspartate diffusion extracellular to periplasm (ASP_Ltex)
   L-aspartate [extracellular space] ⇌ L-aspartate [periplasm]

256. L-aspartate transport via ABC system, periplasmatic (ASPabcpp), EC 3.6.3.21
   L-aspartate [periplasm] + ATP [cytosol] + Water [cytosol] → ADP [cytosol] + L-aspartate [cytosol] + proton [cytosol] + hydrogenphosphate [cytosol]

257. Aspartate transport via proton symport (2 H) irreversible, periplasmatic (ASPt2_2ipp)
   L-aspartate [periplasm] + 2 proton [periplasm] → L-aspartate [cytosol] + 2 proton [cytosol]

258. L-asparate transport via proton symport (3 H), periplasmatic (ASPt2_3pp)
   L-aspartate [periplasm] + 3 proton [periplasm] → L-aspartate [cytosol] + 3 proton [cytosol]

259. beta-glucuronidase reaction product export atorvastatin-acid, periplasmatic (ATVACIDtepp)
   atorvastatin-acid [cytosol] → atorvastatin-acid [periplasm]

260. atorvastatin-acid diffusion extracellular to periplasm (ATVACIDtex)
   atorvastatin-acid [extracellular space] ⇌ atorvastatin-acid [periplasm]

261. atorvastatin-acyl-glucuronide / G2 diffusion extracellular to periplasm (ATVACYLGLUCtex)
   atorvastatin-acyl-glucuronide / G2 [extracellular space] ⇌ atorvastatin-acyl-glucuronide / G2 [periplasm]

262. Glucuronate transport in via proton symport atorvastatin-acyl-glucuronide / G2, periplasmatic (ATVACYLGLUCt2pp)
   atorvastatin-acyl-glucuronide / G2 [periplasm] + proton [periplasm] → atorvastatin-acyl-glucuronide / G2 [cytosol] + proton [cytosol]

263. atorvastatin-ether-glucuronide -G1 diffusion extracellular to periplasm (ATVETHGLUCtex)
   atorvastatin-ether-glucuronide -G1 [extracellular space] ⇌ atorvastatin-ether-glucuronide -G1 [periplasm]

264. Glucuronate transport in via proton symport atorvastatin-ether-glucuronide -G1, periplasmatic (ATVETHGLUCt2pp)
   atorvastatin-ether-glucuronide -G1 [periplasm] + proton [periplasm] → atorvastatin-ether-glucuronide -G1 [cytosol] + proton [cytosol]

265. atorvastatin-lactone-ether-glucuronide / G3 diffusion extracellular to periplasm (ATVLACGLUCtex)
   atorvastatin-lactone-ether-glucuronide / G3 [extracellular space] ⇌ atorvastatin-lactone-ether-glucuronide / G3 [periplasm]

266. Glucuronate transport in via proton symport atorvastatin-lactone-ether-glucuronide / G3, periplasmatic (ATVLACGLUCt2pp)
   atorvastatin-lactone-ether-glucuronide / G3 [periplasm] + proton [periplasm] → atorvastatin-lactone-ether-glucuronide / G3 [cytosol] + proton [cytosol]

267. beta-glucuronidase reaction product export atorvastatin-lactone, periplasmatic (ATVLACtepp)
   atorvastatin-lactone [cytosol] → atorvastatin-lactone [periplasm]

268. atorvastatin-lactone diffusion extracellular to periplasm (ATVLACtex)
   atorvastatin-lactone [extracellular space] ⇌ atorvastatin-lactone [periplasm]

269. (R)-3-hydroxybutyrate diffusion extracellular to periplasm (BHBtex)
   (R)-3-hydroxybutyrate [extracellular space] ⇌ (R)-3-hydroxybutyrate [periplasm]

270. Transport of (R)-3-hydroxybutanoate [extraorganism-cytosol](passive), periplasmatic (BHBtppp)
   (R)-3-hydroxybutyrate [periplasm] ⇌ (R)-3-hydroxybutyrate [cytosol]

271. Bis-(P-Hydroxy-Phenyl)-Pyridyl-2-Methane Glucuronide diffusion extracellular to periplasm (BHPM_GLCtex)
   Bis-(P-Hydroxy-Phenyl)-Pyridyl-2-Methane Glucuronide [extracellular space] ⇌ Bis-(P-Hydroxy-Phenyl)-Pyridyl-2-Methane Glucuronide [periplasm]

272. Glucuronate transport in via proton symport Bis-(P-Hydroxy-Phenyl)-Pyridyl-2-Methane Glucuronide, periplasmatic (BHPM_GLCt2pp)
   Bis-(P-Hydroxy-Phenyl)-Pyridyl-2-Methane Glucuronide [periplasm] + proton [periplasm] → Bis-(P-Hydroxy-Phenyl)-Pyridyl-2-Methane Glucuronide [cytosol] + proton [cytosol]

273. beta-glucuronidase reaction product export (Bis-(P-Hydroxyphenyl)-Pyridyl-2-Methane, periplasmatic (BHPMtepp)
   (Bis-(P-Hydroxyphenyl)-Pyridyl-2-Methane [cytosol] → (Bis-(P-Hydroxyphenyl)-Pyridyl-2-Methane [periplasm]

274. (Bis-(P-Hydroxyphenyl)-Pyridyl-2-Methane diffusion extracellular to periplasm (BHPMtex)
   (Bis-(P-Hydroxyphenyl)-Pyridyl-2-Methane [extracellular space] ⇌ (Bis-(P-Hydroxyphenyl)-Pyridyl-2-Methane [periplasm]

275. beta-glucuronidase reaction product export BILR 355, periplasmatic (BILR_355tepp)
   BILR 355 [cytosol] → BILR 355 [periplasm]

276. BILR 355 diffusion extracellular to periplasm (BILR_355tex)
   BILR 355 [extracellular space] ⇌ BILR 355 [periplasm]

277. BILR M10 diffusion extracellular to periplasm (BILR_M10tex)
   BILR M10 [extracellular space] ⇌ BILR M10 [periplasm]

278. Glucuronate transport in via proton symport BILR M10, periplasmatic (BILR_M10t2pp)
   BILR M10 [periplasm] + proton [periplasm] → BILR M10 [cytosol] + proton [cytosol]

279. BILR M12 diffusion extracellular to periplasm (BILR_M12tex)
   BILR M12 [extracellular space] ⇌ BILR M12 [periplasm]

280. Glucuronate transport in via proton symport BILR M12, periplasmatic (BILR_M12t2pp)
   BILR M12 [periplasm] + proton [periplasm] → BILR M12 [cytosol] + proton [cytosol]

281. beta-glucuronidase reaction product export BILR M14, periplasmatic (BILR_M14tepp)
   BILR M14 [cytosol] → BILR M14 [periplasm]

282. BILR M14 diffusion extracellular to periplasm (BILR_M14tex)
   BILR M14 [extracellular space] ⇌ BILR M14 [periplasm]

283. BILR M15 diffusion extracellular to periplasm (BILR_M15tex)
   BILR M15 [extracellular space] ⇌ BILR M15 [periplasm]

284. Glucuronate transport in via proton symport BILR M15, periplasmatic (BILR_M15t2pp)
   BILR M15 [periplasm] + proton [periplasm] → BILR M15 [cytosol] + proton [cytosol]

285. BILR M16 diffusion extracellular to periplasm (BILR_M16tex)
   BILR M16 [extracellular space] ⇌ BILR M16 [periplasm]

286. Glucuronate transport in via proton symport BILR M16, periplasmatic (BILR_M16t2pp)
   BILR M16 [periplasm] + proton [periplasm] → BILR M16 [cytosol] + proton [cytosol]

287. beta-glucuronidase reaction product export BILR M7, periplasmatic (BILR_M7tepp)
   BILR M7 [cytosol] → BILR M7 [periplasm]

288. BILR M7 diffusion extracellular to periplasm (BILR_M7tex)
   BILR M7 [extracellular space] ⇌ BILR M7 [periplasm]

289. Bosentan Glucuronide diffusion extracellular to periplasm (BSN_GLCtex)
   Bosentan Glucuronide [extracellular space] ⇌ Bosentan Glucuronide [periplasm]

290. Glucuronate transport in via proton symport Bosentan Glucuronide, periplasmatic (BSN_GLCt2pp)
   Bosentan Glucuronide [periplasm] + proton [periplasm] → Bosentan Glucuronide [cytosol] + proton [cytosol]

291. beta-glucuronidase reaction product export Bosentan, periplasmatic (BSNtepp)
   Bosentan [cytosol] → Bosentan [periplasm]

292. Bosentan diffusion extracellular to periplasm (BSNtex)
   Bosentan [extracellular space] ⇌ Bosentan [periplasm]

293. Biotin diffusion extracellular to periplasm (BTNtex)
   Biotin [extracellular space] ⇌ Biotin [periplasm]

294. Biotin uptake via permease (reversible), periplasmatic (BTNT5rpp)
   Biotin [periplasm] ⇌ Biotin [cytosol]

295. butanesulfonate diffusion extracellular to periplasm (BUTSO3tex)
   butanesulfonate [extracellular space] ⇌ butanesulfonate [periplasm]

296. butanesulfonate transport via ABC system, periplasmatic (BUTSO3abcpp)
   ATP [cytosol] + butanesulfonate [periplasm] + Water [cytosol] → ADP [cytosol] + butanesulfonate [cytosol] + proton [cytosol] + hydrogenphosphate [cytosol]

297. Benzamide transport via proton symport, periplasm (BZAMt2rpp)
   Benzamide [periplasm] + proton [periplasm] ⇌ Benzamide [cytosol] + proton [cytosol]

298. Benzoic Acid Glucuronide diffusion extracellular to periplasm (BZ_GLCtex)
   Benzoic Acid Glucuronide [extracellular space] ⇌ Benzoic Acid Glucuronide [periplasm]

299. Glucuronate transport in via proton symport Benzoic Acid Glucuronide, periplasmatic (BZ_GLCt2pp)
   Benzoic Acid Glucuronide [periplasm] + proton [periplasm] → Benzoic Acid Glucuronide [cytosol] + proton [cytosol]

300. beta-glucuronidase reaction product export Benzoate, periplasmatic (BZtepp)
   benzoate [cytosol] → benzoate [periplasm]

301. benzoate diffusion extracellular to periplasm (BZtex)
   benzoate [extracellular space] ⇌ benzoate [periplasm]

302. chenodeoxycholate diffusion extracellular to periplasm (C02528tex)
   chenodeoxycholate [extracellular space] ⇌ chenodeoxycholate [periplasm]

303. Bile acid transport, chenodeoxycholate, periplasmatic (BIACt2pp)
   chenodeoxycholate [periplasm] + proton [periplasm] ⇌ chenodeoxycholate [cytosol] + proton [cytosol]

304. calcium(2+) diffusion extracellular to periplasm (CA2tex), EC 3.6.3.8
   calcium(2+) [extracellular space] ⇌ calcium(2+) [periplasm]

305. Calcium transport via proton antiport, irreversible, periplasmatic (CAt4ipp)
   calcium(2+) [periplasm] + proton [cytosol] → calcium(2+) [cytosol] + proton [periplasm]

306. S-carboxy ibuprofen glucuronide diffusion extracellular to periplasm (CARIBUPGLU_Stex)
   S-carboxy ibuprofen glucuronide [extracellular space] ⇌ S-carboxy ibuprofen glucuronide [periplasm]

307. Glucuronate transport in via proton symport (in),S-carboxy ibuprofen glucuronide, periplasmatic (CARIBUPGLU_St2pp)
   S-carboxy ibuprofen glucuronide [periplasm] + proton [periplasm] → S-carboxy ibuprofen glucuronide [cytosol] + proton [cytosol]

308. beta-glucuronidase reaction product export,S-carboxy ibuprofen, periplasmatic (CARIBUP_Stepp)
   S-carboxy ibuprofen [cytosol] → S-carboxy ibuprofen [periplasm]

309. S-carboxy ibuprofen diffusion extracellular to periplasm (CARIBUP_Stex)
   S-carboxy ibuprofen [extracellular space] ⇌ S-carboxy ibuprofen [periplasm]

310. Cob(I)alamin diffusion extracellular to periplasm (CBL1tex)
   Cob(I)alamin [extracellular space] ⇌ Cob(I)alamin [periplasm]

311. Cob(1)alamin transport via ABC system, periplasmatic (CBL1abcpp), EC 3.6.3.33
   ATP [cytosol] + Cob(I)alamin [periplasm] + Water [cytosol] → ADP [cytosol] + Cob(I)alamin [cytosol] + proton [cytosol] + hydrogenphosphate [cytosol]

312. Cobalamin secretion, periplasmatic (CBl1tepp)
   Cob(I)alamin [cytosol] → Cob(I)alamin [periplasm]

313. Cob(II)alamin diffusion extracellular to periplasm (CBL2tex)
   Cob(II)alamin [extracellular space] ⇌ Cob(II)alamin [periplasm]

314. Cob(II)alamin transport via ABC system, periplasmatic (CBL2abcpp)
   ATP [cytosol] + Cob(II)alamin [periplasm] + Water [cytosol] → ADP [cytosol] + Cob(II)alamin [cytosol] + proton [cytosol] + hydrogenphosphate [cytosol]

315. Carbamazepine Glucuronide diffusion extracellular to periplasm (CBZ_GLCtex)
   Carbamazepine Glucuronide [extracellular space] ⇌ Carbamazepine Glucuronide [periplasm]

316. Glucuronate transport in via proton symport Carbamazepine Glucuronide, periplasmatic (CBZ_GLCt2pp)
   Carbamazepine Glucuronide [periplasm] + proton [periplasm] → Carbamazepine Glucuronide [cytosol] + proton [cytosol]

317. beta-glucuronidase reaction product export Carbamazepine, periplasmatic (CBZtepp)
   Carbamazepine [cytosol] → Carbamazepine [periplasm]

318. Carbamazepine diffusion extracellular to periplasm (CBZtex)
   Carbamazepine [extracellular space] ⇌ Carbamazepine [periplasm]

319. cadmium transport out via ABC system, periplasmatic (CD2abc1pp)
   ATP [cytosol] + Cadmium [cytosol] + Water [cytosol] → ADP [cytosol] + Cadmium [periplasm] + proton [cytosol] + hydrogenphosphate [cytosol]

320. Cadmium diffusion extracellular to periplasm (CD2tex)
   Cadmium [extracellular space] ⇌ Cadmium [periplasm]

321. CD6168 Glucuronide diffusion extracellular to periplasm (CD6168_GLCtex)
   CD6168 Glucuronide [extracellular space] ⇌ CD6168 Glucuronide [periplasm]

322. Glucuronate transport in via proton symport CD6168 Glucuronide, periplasmatic (CD6168_GLCt2pp)
   CD6168 Glucuronide [periplasm] + proton [periplasm] → CD6168 Glucuronide [cytosol] + proton [cytosol]

323. beta-glucuronidase reaction product export CD6168, periplasmatic (CD6168tepp)
   CD6168 [cytosol] → CD6168 [periplasm]

324. CD6168 diffusion extracellular to periplasm (CD6168tex)
   CD6168 [extracellular space] ⇌ CD6168 [periplasm]

325. L-cysteinylglycine diffusion extracellular to periplasm (CGLYtex)
   L-cysteinylglycine [extracellular space] ⇌ L-cysteinylglycine [periplasm]

326. L-cysteinylglycine transport via ABC system, periplasmatic (CGLYabcpp)
   ATP [cytosol] + L-cysteinylglycine [periplasm] + Water [cytosol] → ADP [cytosol] + L-cysteinylglycine [cytosol] + proton [cytosol] + hydrogenphosphate [cytosol]

327. Chloramphenicol 3-Glucuronide diffusion extracellular to periplasm (CHLPHNCL_GLCtex)
   Chloramphenicol 3-Glucuronide [extracellular space] ⇌ Chloramphenicol 3-Glucuronide [periplasm]

328. Glucuronate transport in via proton symport Chloramphenicol 3-Glucuronide, periplasmatic (CHLPHNCL_GLCt2pp)
   Chloramphenicol 3-Glucuronide [periplasm] + proton [periplasm] → Chloramphenicol 3-Glucuronide [cytosol] + proton [cytosol]

329. beta-glucuronidase reaction product export Chloramphenicol, periplasmatic (CHLPHNCLtepp)
   Chloramphenicol [cytosol] → Chloramphenicol [periplasm]

330. Chloramphenicol diffusion extracellular to periplasm (CHLPHNCLtex)
   Chloramphenicol [extracellular space] ⇌ Chloramphenicol [periplasm]

331. Cholate diffusion extracellular to periplasm (CHOLATEtex)
   Cholate [extracellular space] ⇌ Cholate [periplasm]

332. Bile acid transport, cholate, periplasmatic (BIACt1pp)
   Cholate [periplasm] + proton [periplasm] ⇌ Cholate [cytosol] + proton [cytosol]

333. Choline diffusion extracellular to periplasm (CHOLtex)
   Choline [extracellular space] ⇌ Choline [periplasm]

334. choline transport via proton symport, reversible, periplasmatic (CHLt2rpp)
   Choline [periplasm] + proton [periplasm] ⇌ Choline [cytosol] + proton [cytosol]

335. Citrate diffusion extracellular to periplasm (CITtex)
   Citrate [extracellular space] ⇌ Citrate [periplasm]

336. Citrate transport via succinate antiport, periplasmatic (CITt7pp)
   Citrate [periplasm] + Succinate [cytosol] ⇌ Citrate [cytosol] + Succinate [periplasm]

337. succinate transport via proton symport (2 H), periplasmatic (SUCCt2_2pp)
   2 proton [periplasm] + Succinate [periplasm] → 2 proton [cytosol] + Succinate [cytosol]

338. Succinate transport via diffusion, periplasmatic (SUCCtpp)
   Succinate [cytosol] ⇌ Succinate [periplasm]

339. Succintate transport via proton symport (3 H), periplasmatic (SUCCt2_3pp)
   3 proton [periplasm] + Succinate [periplasm] → 3 proton [cytosol] + Succinate [cytosol]

340. Succinate diffusion extracellular to periplasm (SUCCtex)
   Succinate [extracellular space] ⇌ Succinate [periplasm]

341. Carboxycelecoxib Glucuronide diffusion extracellular to periplasm (CLCXB_C_GLCtex)
   Carboxycelecoxib Glucuronide [extracellular space] ⇌ Carboxycelecoxib Glucuronide [periplasm]

342. Glucuronate transport in via proton symport Carboxycelecoxib Glucuronide, periplasmatic (CLCXB_C_GLCt2pp)
   Carboxycelecoxib Glucuronide [periplasm] + proton [periplasm] → Carboxycelecoxib Glucuronide [cytosol] + proton [cytosol]

343. beta-glucuronidase reaction product export Carboxycelecoxib, periplasmatic (CLCXB_Ctepp)
   Carboxycelecoxib [cytosol] → Carboxycelecoxib [periplasm]

344. Carboxycelecoxib diffusion extracellular to periplasm (CLCXB_Ctex)
   Carboxycelecoxib [extracellular space] ⇌ Carboxycelecoxib [periplasm]

345. Celecoxib Glucuronide diffusion extracellular to periplasm (CLCXB_GLCtex)
   Celecoxib Glucuronide [extracellular space] ⇌ Celecoxib Glucuronide [periplasm]

346. Glucuronate transport in via proton symport Celecoxib Glucuronide, periplasmatic (CLCXB_GLCt2pp)
   Celecoxib Glucuronide [periplasm] + proton [periplasm] → Celecoxib Glucuronide [cytosol] + proton [cytosol]

347. beta-glucuronidase reaction product export Celecoxib, periplasmatic (CLCXBtepp)
   Celecoxib [cytosol] → Celecoxib [periplasm]

348. Celecoxib diffusion extracellular to periplasm (CLCXBtex)
   Celecoxib [extracellular space] ⇌ Celecoxib [periplasm]

349. beta-glucuronidase reaction product export Clopidogrel Carboxylic Acid, periplasmatic (CLOBI_Ctepp)
   Clopidogrel Carboxylic Acid [cytosol] → Clopidogrel Carboxylic Acid [periplasm]

350. Clopidogrel Carboxylic Acid diffusion extracellular to periplasm (CLOBI_Ctex)
   Clopidogrel Carboxylic Acid [extracellular space] ⇌ Clopidogrel Carboxylic Acid [periplasm]

351. Clopidogrel Acyl-Beta-D-Glucuronide diffusion extracellular to periplasm (CLOBI_GLCtex)
   Clopidogrel Acyl-Beta-D-Glucuronide [extracellular space] ⇌ Clopidogrel Acyl-Beta-D-Glucuronide [periplasm]

352. Glucuronate transport in via proton symport Clopidogrel Acyl-Beta-D-Glucuronide, periplasmatic (CLOBI_GLCt2pp)
   Clopidogrel Acyl-Beta-D-Glucuronide [periplasm] + proton [periplasm] → Clopidogrel Acyl-Beta-D-Glucuronide [cytosol] + proton [cytosol]

353. Chloride diffusion extracellular to periplasm (CLtex)
   Chloride [extracellular space] ⇌ Chloride [periplasm]

354. Major Facilitator(MFS) TCDB:2.A.1.14.6, periplasmatic (r2137pp)
   Chloride [periplasm] ⇌ Chloride [cytosol]

355. carbon dioxide diffusion extracellular to periplasm (CO2tex)
   Carbon dioxide [extracellular space] ⇌ Carbon dioxide [periplasm]

356. CO2 Transporter via Diffusion, periplasmatic (CO2tpp)
   Carbon dioxide [periplasm] ⇌ Carbon dioxide [cytosol]

357. Co2+ diffusion extracellular to periplasm (COBALT2tex)
   Co2+ [extracellular space] ⇌ Co2+ [periplasm]

358. cobalt transport in/out via permease (no H+), periplasmatic (COBALTt5pp)
   Co2+ [cytosol] ⇌ Co2+ [periplasm]

359. L-Carnitine diffusion extracellular to periplasm (CRNtex)
   L-Carnitine [extracellular space] ⇌ L-Carnitine [periplasm]

360. Carnitine/butyrobetaine antiporter, periplasmatic (CRNt7pp)
   L-Carnitine [periplasm] + gamma-butyrobetaine [cytosol] ⇌ L-Carnitine [cytosol] + gamma-butyrobetaine [periplasm]

361. gamma-butyrobetaine diffusion extracellular to periplasm (GBBTNtex)
   gamma-butyrobetaine [extracellular space] ⇌ gamma-butyrobetaine [periplasm]

362. beta-glucuronidase reaction product export cerivastatin-M1, periplasmatic (CRVSM1tepp)
   cerivastatin-M1 [cytosol] → cerivastatin-M1 [periplasm]

363. cerivastatin-M1 diffusion extracellular to periplasm (CRVSM1tex)
   cerivastatin-M1 [extracellular space] ⇌ cerivastatin-M1 [periplasm]

364. beta-glucuronidase reaction product export cerivastatin-M23, periplasmatic (CRVSM23tepp)
   cerivastatin-M23 [cytosol] → cerivastatin-M23 [periplasm]

365. cerivastatin-M23 diffusion extracellular to periplasm (CRVSM23tex)
   cerivastatin-M23 [extracellular space] ⇌ cerivastatin-M23 [periplasm]

366. cytosine diffusion extracellular to periplasm (CSNtex)
   cytosine [extracellular space] ⇌ cytosine [periplasm]

367. cytosine transport in via proton symport, periplasmatic (CSNt2pp)
   cytosine [periplasm] + proton [periplasm] → cytosine [cytosol] + proton [cytosol]

368. crotonobetaine diffusion extracellular to periplasm (CTBTtex)
   crotonobetaine [extracellular space] ⇌ crotonobetaine [periplasm]

369. Crotonobetaine transport, periplasmatic (CTBTtpp)
   crotonobetaine [cytosol] → crotonobetaine [periplasm]

370. Cu2+ diffusion extracellular to periplasm (CU2tex)
   Cu2+ [extracellular space] ⇌ Cu2+ [periplasm]

371. Copper transport via ABC system, periplasmatic (Cuabcpp)
   ATP [cytosol] + Cu2+ [periplasm] + Water [cytosol] → ADP [cytosol] + Cu2+ [cytosol] + proton [cytosol] + hydrogenphosphate [cytosol]

372. Copper export via ATPase, periplasmatic (Cut1pp)
   ATP [cytosol] + Cu2+ [cytosol] + Water [cytosol] → ADP [cytosol] + Cu2+ [periplasm] + proton [cytosol] + hydrogenphosphate [cytosol]

373. cerivastatin-M1-glucuronide diffusion extracellular to periplasm (CVM1GLUCtex)
   cerivastatin-M1-glucuronide [extracellular space] ⇌ cerivastatin-M1-glucuronide [periplasm]